One subsystem of AGORA2 Staphylococcus aureus subsp aureus 122051, a genome-scale metabolic model of Staphylococcus aureus subsp aureus 122051, version 2.01: 3 reactions and 8 genes.

- 2 proton + 2 superoxide => Hydrogen peroxide + O2 in the cytosol. Superoxide Dismutase (EC 1.15.1.1), encoded by (S122051_RS04805 or S122051_RS15045) or (S122051_RS04805 or S122051_RS15045). KEGG R00275; MetaNetX MNXR104498.
- Hydrogen peroxide + Reduced thioredoxin => 2 Water + Oxidized thioredoxin in the cytosol. hydrogen peroxide reductase (thioredoxin) (EC 1.11.1.7), encoded by S122051_RS10875 or S122051_RS13755 or S122051_RS14090 or S122051_RS09470 or S122051_RS10850. MetaNetX MNXR84323.
- 2 Hydrogen peroxide => 2 Water + O2 in the cytosol. Hydrogen-Peroxide:Hydrogen-Peroxide Oxidoreductase Ec:1.11.1.6, encoded by S122051_RS16465. MetaNetX MNXR1045.

Genes: S122051_RS04805, S122051_RS15045, S122051_RS10875, S122051_RS13755, S122051_RS14090, S122051_RS09470, S122051_RS10850, S122051_RS16465

Subsystem: ROS detoxification